One subsystem of Path2Models BMID000000141358, a genome-scale metabolic model of Corynebacterium diphtheriae (strain HC03): 7 reactions and 9 genes.
The model assigns no subsystems; reactions are grouped by the KEGG pathway of their KEGG reaction, so a group may be only a fragment of its pathway. Arrows are two-way because the pipeline did not curate directions.

- H2O + 2-Hydroxy-2,4-pentadienoate <=> 4-hydroxy-2-oxopentanoate in the intracellular. R02601 (EC 4.2.1.-, 4.2.1.80), encoded by CDHC03_1947 or MetaCyc_GH8A_2003_MONOMER.
- pyruvate + acetaldehyde <=> 4-hydroxy-2-oxopentanoate in the intracellular. 4-hydroxy-2-oxopentanoate pyruvate-lyase (acetaldehyde-forming) (EC 4.1.3.39), encoded by CDHC03_1949 or MetaCyc_GH8A_2005_MONOMER.
- H(+) + NADH(2-) + acetyl-CoA(4-) <=> CoA + acetaldehyde + NAD(+) in the intracellular. acetaldehyde:NAD+ oxidoreductase (CoA-acetylating) (EC 1.2.1.10), encoded by CDHC03_1948 or MetaCyc_GH8A_2004_MONOMER or MetaCyc_GH8A_2064_MONOMER or MetaCyc_GH8A_2285_MONOMER.
- H(+) + NADH(2-) + biphenyl + dioxygen <=> (1S,2R)-3-phenylcyclohexa-3,5-diene-1,2-diol + NAD(+) in the intracellular. biphenyl,NADH2:oxygen oxidoreductase (2,3-hydroxylating) (EC 1.14.12.18), encoded by CDHC03_1953.
- H(+) + biphenyl + dioxygen + NADPH <=> (1S,2R)-3-phenylcyclohexa-3,5-diene-1,2-diol + NADP(+) in the intracellular. biphenyl,NADH:oxygen oxidoreductase (2,3-hydroxylating) (EC 1.14.12.18), encoded by CDHC03_1953.
- H(+) + dioxygen + NADPH + 4-chlorobiphenyl <=> NADP(+) + (1S,2R)-3-(4-chlorophenyl)cyclohexa-3,5-diene-1,2-diol in the intracellular. R05262 (EC 1.14.12.18), encoded by CDHC03_1953.
- H(+) + NADH(2-) + dioxygen + 4-chlorobiphenyl <=> (1S,2R)-3-(4-chlorophenyl)cyclohexa-3,5-diene-1,2-diol + NAD(+) in the intracellular. biphenyl,NADH:oxygen oxidoreductase (2,3-hydroxylating) (EC 1.14.12.18), encoded by CDHC03_1953.

Genes: CDHC03_1949, MetaCyc_GH8A_2005_MONOMER, CDHC03_1947, MetaCyc_GH8A_2003_MONOMER, CDHC03_1948, MetaCyc_GH8A_2004_MONOMER, MetaCyc_GH8A_2064_MONOMER, MetaCyc_GH8A_2285_MONOMER, CDHC03_1953

Subsystem: Dioxin degradation